ABC transporters - Streptococcus pyogenes MGAS10394 (serotype M6)
KEGG pathway spa02010
Organism: Streptococcus pyogenes MGAS10394 (serotype M6) (Prokaryotes > Bacteria > Bacilli > Streptococcus)
The steps and any description are KEGG's general ones. This genome's genes are matched to them by orthology.
Class: Environmental Information Processing > Membrane transport

The ATP-binding cassette (ABC) transporters form one of the largest known protein families, and are widespread in bacteria, archaea, and eukaryotes. They couple ATP hydrolysis to active transport of a wide variety of substrates such as ions, sugars, lipids, sterols, peptides, proteins, and drugs. The structure of a prokaryotic ABC transporter usually consists of three components; typically two integral membrane proteins each having six transmembrane segments, two peripheral proteins that bind and hydrolyze ATP, and a periplasmic (or lipoprotein) substrate-binding protein. Many of the genes for the three components form operons as in fact observed in many bacterial and archaeal genomes. On the other hand, in a typical eukaryotic ABC transporter, the membrane spanning protein and the ATP-binding protein are fused, forming a multi-domain protein with the membrane-spanning domain (MSD) and the nucleotide-binding domain (NBD).

Interactions and regulation (reference wiring, genes placed by orthology)
  Key: -> activation, -| inhibition, => induced expression, =| repressed expression, --- binding, -+- dissociation, ..> indirect effect, -/- lost interaction, ... state change.
  Orthophosphate is linked to the complex of M6_Spy0941 [pstB]/M6_Spy0942 [pstB] + M6_Spy0943 [pstA] + M6_Spy0944 [pstC] + M6_Spy0945 [pstS] (relation type not given)
  L-Glutamine is linked to the complex of M6_Spy1046 [glnQ] + M6_Spy1045 [glnH] (relation type not given)
  Spermidine/Putrescine is linked to the complex of M6_Spy0824 [potA] + M6_Spy0825 [potB] + M6_Spy0826 [potC] + M6_Spy0827 [potD] (relation type not given)
  Fe3+ is linked to M6_Spy0806 [afuA] (relation type not given)
  L-Cystine is linked to the complex of M6_Spy1408 [tcyC] + M6_Spy0724 [tcyB]/M6_Spy1409 [tcyB] + M6_Spy0723 [tcyA]/M6_Spy0298 [tcyA] (relation type not given)
  L-Arginine/L-Lysine/L-Histidine is linked to the complex of M6_Spy0613 [artP] + M6_Spy1259 [artQ] + M6_Spy1258 [artR] (relation type not given)
  Maltose/Maltodextrin is linked to M6_Spy1690 [msmX] (relation type not given)
  Betaine/Choline/L-Proline is linked to the complex of M6_Spy0203 [proV] + M6_Spy0204 [proW] (relation type not given)
  Betaine/Choline/L-Proline is linked to the complex of M6_Spy0851 [opuA] + M6_Spy0852 [opuC] (relation type not given)
  Galactose oligosaccharide/Cyclomaltodextrin/Maltodextrin is linked to the complex of M6_Spy1690 [msmX] + M6_Spy1034 [ganQ] + M6_Spy1033 [ganP] + M6_Spy1032 [cycB] (relation type not given)
  L-Lysine is linked to the complex of M6_Spy0267 [lysY] + M6_Spy0268 [lysX1] (relation type not given)
  Melibiose/Raffinose/Isomaltotriose is linked to M6_Spy1690 [msmX] (relation type not given)
  Mannitol/D-Sorbitol is linked to M6_Spy1690 [msmX] (relation type not given)
  D-Methionine is linked to the complex of M6_Spy0300 [metN] + M6_Spy0301 [metI] + M6_Spy0299 [metQ] (relation type not given)
  Sucrose/Maltose/alpha,alpha-Trehalose is linked to M6_Spy1690 [msmX] (relation type not given)
  Aldotetraouronic acid is linked to the complex of M6_Spy1327 [lplC] + M6_Spy1328 [lplB] + M6_Spy1326 [lplA] (relation type not given)
  Oligopeptide is linked to the complex of M6_Spy0284 [oppF] + M6_Spy0283 [oppD] + M6_Spy0282 [oppC] + M6_Spy0281 [oppB] + M6_Spy0280 [oppA] (relation type not given)
  Cellobiose is linked to M6_Spy1690 [msmX] (relation type not given)
  alpha-1,5-L-Arabinobiose/alpha-1,5-L-Arabinotriose/alpha-1,5-L-Arabinotetraose is linked to M6_Spy1690 [msmX] (relation type not given)
  Chitobiose is linked to M6_Spy1690 [msmX] (relation type not given)
  D-Glucose/D-Mannose is linked to M6_Spy1690 [msmX] (relation type not given)
  Adenosine/Inosine/Uridine is linked to the complex of M6_Spy0931 [bmpA]/M6_Spy0184 [bmpA] + M6_Spy0928 [nupC] + M6_Spy0930 [nupA] + M6_Spy0929 [nupB] (relation type not given)
  Zinc cation is linked to the complex of M6_Spy0126 [znuC] + M6_Spy0127 [znuB] + M6_Spy0563 [znuA]/M6_Spy1717 [znuA] (relation type not given)
  Fe2+/Fe3+/Copper is linked to the complex of M6_Spy0393 [mtsB] + M6_Spy0394 [mtsC] + M6_Spy0392 [mtsA] (relation type not given)
  Biotin is linked to M6_Spy0212 [bioY] (relation type not given)
  Biotin is linked to the complex of M6_Spy1861 [ecfT]/M6_Spy1515 [ecfT] + M6_Spy1863 [ecfA1] + M6_Spy0212 [bioY] + M6_Spy1862 [ecfA2] (relation type not given)

Genes
  M6_Spy0806: Iron(III)-binding protein [K02012]
  M6_Spy0827: Spermidine/putrescine-binding protein [K11069]
  M6_Spy0826: PotC [K11070]
  M6_Spy0825: PotB [K11071]
  M6_Spy0824: PotA [K11072; EC 7.6.2.11]
  M6_Spy0204: Glycine betaine-binding protein [K02001]
  M6_Spy0203: Glycine betaine transport ATP-binding protein [K02000; EC 7.6.2.9]
  M6_Spy0852: Glycine betaine transport system permease protein [K05845]
  M6_Spy0851: Glycine betaine transport ATP-binding protein [K05847; EC 7.6.2.9]
  M6_Spy1690: Multiple sugar transport ATP-binding protein [K10112; EC 7.5.2.-]
  M6_Spy1032: Maltose/maltodextrin-binding protein [K15770]
  M6_Spy1033: MalF [K15771]
  M6_Spy1034: MalG [K15772]
  M6_Spy1326: Sugar-binding protein [K17318]
  M6_Spy1328: Sugar transport system permease protein [K17319]
  M6_Spy1327: Sugar transport system permease protein [K17320]
  M6_Spy0931: Nucleoside-binding protein [K07335]
  M6_Spy0184: Nucleoside-binding protein [K07335]
  M6_Spy0929: Nucleoside transport system permease protein [K23535]
  M6_Spy0928: Nucleoside transport system permease protein [K23536]
  M6_Spy0930: Nucleoside transport ATP-binding protein [K23537]
  M6_Spy0945: Phosphate-binding protein [K02040]
  M6_Spy0944: Phosphate transport system permease protein pstC [K02037]
  M6_Spy0943: Phosphate transport system permease protein pstA [K02038]
  M6_Spy0941: Phosphate transport ATP-binding protein pstB [K02036; EC 7.3.2.1]
  M6_Spy0942: Phosphate transport ATP-binding protein pstB [K02036; EC 7.3.2.1]
  M6_Spy1045: Glutamine-binding protein [K10036]
  M6_Spy1046: Glutamine transport ATP-binding protein [K10038; EC 7.4.2.1]
  M6_Spy0723: Cystine-binding protein [K02424]
  M6_Spy0298: ABC transporter substrate-binding protein [K02424]
  M6_Spy0724: Cystine transport system permease protein [K10009]
  M6_Spy1409: Amino acid ABC transporter permease protein [K10009]
  M6_Spy1408: Amino acid transport ATP-binding protein [K10010; EC 7.4.2.1]
  M6_Spy0613: Arginine-binding protein [K23059]
  M6_Spy1259: Arginine transport system permease protein [K17077]
  M6_Spy1258: Amino acid transport ATP-binding protein [K23060; EC 7.4.2.1]
  M6_Spy0268: ABC transporter amino acid-binding protein [K17073]
  M6_Spy0267: Amino acid transport ATP-binding protein [K17076]
  M6_Spy0299: ABC transporter substrate-binding protein [K02073]
  M6_Spy0301: ABC transporter permease protein [K02072]
  M6_Spy0300: ABC transporter ATP-binding protein [K02071]
  M6_Spy0280: OppA [K15580]
  M6_Spy0281: OppB [K15581]
  M6_Spy0282: OppC [K15582]
  M6_Spy0283: OppD [K15583]
  M6_Spy0284: OppF [K10823]
  M6_Spy0563: High-affinity zinc uptake system protein znuA precursor [K09815]
  M6_Spy1717: laminin binding protein [K09815]
  M6_Spy0127: High-affinity zinc uptake system membrane protein [K09816]
  M6_Spy0126: High-affinity zinc uptake system ATP-binding protein [K09817; EC 7.2.2.20]
  M6_Spy0392: Manganese-binding protein [K11704]
  M6_Spy0394: Manganese transport system membrane protein [K11705]
  M6_Spy0393: Manganese transport system ATP-binding protein [K11706]
  M6_Spy0212: BioY [K03523]
  M6_Spy1861: Cobalt transport protein cbiQ [K16785]
  M6_Spy1515: Cobalt transport protein [K16785]
  M6_Spy1863: Cobalt transport ATP-binding protein cbiO [K16786; EC 7.-.-.-]
  M6_Spy1862: Cobalt transport ATP-binding protein cbiO [K16787; EC 7.-.-.-]
  M6_Spy0553: Cell division protein FtsX [K09811]
  M6_Spy0552: Cell division ATP-binding protein [K09812]
  M6_Spy0227: Multidrug resistance ABC transporter ATP-binding and permease protein [K18891]
  M6_Spy0228: Multidrug resistance ABC transporter ATP-binding and permease protein [K18892]
  M6_Spy0866: Multidrug resistance ABC transporter ATP-binding and permease protein [K18887]
  M6_Spy0867: Multidrug resistance ABC transporter ATP-binding and permease protein [K18888]
  M6_Spy1165: Macrolide-specific ABC-type efflux carrier [K18231]
